acetate conversion to acetyl-CoA in an organism or community that the file does not name
Subsystem of MAG9 (Sahak212/metabolic_models), a genome-scale metabolic model of an organism or community that the file does not name. It holds 3 reactions.

1. Acetate:CoA ligase (AMP-forming), EC 6.2.1.1
   ATP + CoA + Acetate => PPi + H+ + AMP + Acetyl-CoA  (cytosol)

2. ATP:acetate adenylyltransferase, EC 6.2.1.1
   ATP + Acetate => PPi + Acetyl adenylate  (cytosol)

3. acetyl adenylate:CoA acetyltransferase, EC 6.2.1.1
   CoA + Acetyl adenylate => H+ + AMP + Acetyl-CoA  (cytosol)